Path2Models BMID000000140864: One carbon pool by folate
Organism: Methylobacterium populi (strain ATCC BAA-705 / NCIMB 13946 / BJ001)
26 reactions and 25 genes.
The model assigns no subsystems; reactions are grouped by the KEGG pathway of their KEGG reaction, so a group may be only a fragment of its pathway. Arrows are two-way because the pipeline did not curate directions.

- (6R)-5,10-methylenetetrahydrofolate + dUMP <-> dTMP + dihydrofolate(2-) in the intracellular. 5,10-Methylenetetrahydrofolate:dUMP C-methyltransferase (EC 2.1.1.45), encoded by MPOP_RS13845 [Mpop_2782] or MetaCyc_GHMI_2834_MONOMER.
- H(+) + NADH(2-) + dihydrofolate(2-) <-> (6S)-5,6,7,8-tetrahydrofolate + NAD(+) in the intracellular. 5,6,7,8-tetrahydrofolate:NAD+ oxidoreductase (EC 1.5.1.3), encoded by MPOP_RS13840 [Mpop_2781] or MPOP_RS21765 [Mpop_4405].
- H(+) + NADH(2-) + folate <-> dihydrofolate(2-) + NAD(+) in the intracellular. dihydrofolate:NAD+ oxidoreductase (EC 1.5.1.3), encoded by MPOP_RS13840 [Mpop_2781] or MPOP_RS21765 [Mpop_4405].
- H(+) + dihydrofolate(2-) + NADPH <-> NADP(+) + (6S)-5,6,7,8-tetrahydrofolate in the intracellular. 5,6,7,8-tetrahydrofolate:NADP+ oxidoreductase (EC 1.5.1.3), encoded by MPOP_RS13840 [Mpop_2781] or MPOP_RS21765 [Mpop_4405] or MetaCyc_GHMI_4468_MONOMER or MetaCyc_GHMI_2833_MONOMER.
- H(+) + NADPH + folate <-> dihydrofolate(2-) + NADP(+) in the intracellular. dihydrofolate:NADP+ oxidoreductase (EC 1.5.1.3), encoded by MPOP_RS13840 [Mpop_2781] or MPOP_RS21765 [Mpop_4405].
- H(+) + (6R)-5,10-methylenetetrahydrofolate + NADPH <-> 5-methyltetrahydrofolate(2-) + NADP(+) in the intracellular. 5-methyltetrahydrofolate:NADP+ oxidoreductase (EC 1.5.1.20, 1.7.99.5), encoded by metF [Mpop_1639].
- L-methionine zwitterion + (6S)-5,6,7,8-tetrahydrofolate <-> homocysteine zwitterion + 5-methyltetrahydrofolate(2-) in the intracellular. 5-Methyltetrahydrofolate:L-homocysteine S-methyltransferase (EC 2.1.1.13, 2.1.1.14), encoded by metH [Mpop_1638] or MetaCyc_GHMI_1680_MONOMER.
- H(+) + NADH(2-) + (6R)-5,10-methylenetetrahydrofolate <-> 5-methyltetrahydrofolate(2-) + NAD(+) in the intracellular. 5-methyltetrahydrofolate:NAD+ oxidoreductase (EC 1.5.1.20), encoded by metF [Mpop_1639] or MetaCyc_GHMI_1681_MONOMER.
- 2 H(+) + 2 reduced ferredoxin + (6R)-5,10-methylenetetrahydrofolate <-> 2 oxidized ferredoxin + 5-methyltetrahydrofolate(2-) in the intracellular. 5-methyltetrahydrofolate:ferredoxin oxidoreductase (EC 1.5.7.1), encoded by metF [Mpop_1639].
- H(+) + 5-methyltetrahydrofolate(2-) + dimethyl sulfide <-> trimethylsulfonium + (6S)-5,6,7,8-tetrahydrofolate in the intracellular. Trimethylsulfonium:tetrahydrofolate N-methyltransferase (EC 2.1.1.19), no gene assigned.
- H(+) + N(2)-formyl-N(1)-(5-phospho-D-ribosyl)glycinamide(2-) + (6S)-5,6,7,8-tetrahydrofolate <-> 10-formyltetrahydrofolate(2-) + N(1)-(5-phospho-D-ribosyl)glycinamide(1-) in the intracellular. 10-Formyltetrahydrofolate:5'-phosphoribosylglycinamide formyltransferase (EC 2.1.2.2), encoded by purN [Mpop_2023] or MPOP_RS02415 [Mpop_0484] or purH [Mpop_2498] or MetaCyc_GHMI_2067_MONOMER.
- 10-formyltetrahydrofolate(2-) + 5-amino-1-(5-phospho-D-ribosyl)imidazole-4-carboxamide(2-) <-> 5-formamido-1-(5-phospho-D-ribosyl)imidazole-4-carboxamide(2-) + (6S)-5,6,7,8-tetrahydrofolate in the intracellular. 10-Formyltetrahydrofolate:5'-phosphoribosyl-5-amino-4-imidazolecarboxamide formyltransferase (EC 2.1.2.3), encoded by purH [Mpop_2498] or MPOP_RS02415 [Mpop_0484] or purN [Mpop_2023] or MetaCyc_GHMI_2548_MONOMER.
- (6R)-5,10-methylenetetrahydrofolate + H2O + glycine <-> L-serine + (6S)-5,6,7,8-tetrahydrofolate in the intracellular. 5,10-Methylenetetrahydrofolate:glycine hydroxymethyltransferase (EC 2.1.2.1), encoded by glyA [Mpop_3366] or gcvT [Mpop_0779] or MetaCyc_GHMI_5263_MONOMER or MetaCyc_GHMI_3422_MONOMER.
- NH4(+) + dihydrolipoylprotein + (6R)-5,10-methylenetetrahydrofolate <-> (6S)-5,6,7,8-tetrahydrofolate + S(8)-aminomethyldihydrolipoylprotein in the intracellular. S-aminomethyldihydrolipoylprotein:(6S)-tetrahydrofolate aminomethyltransferase (ammonia-forming) (EC 2.1.2.10), encoded by gcvT [Mpop_0779] or glyA [Mpop_3366].
- H2O + N(1)-(5-phospho-D-ribosyl)glycinamide(1-) + (6R)-5,10-methenyltetrahydrofolate <-> 2 H(+) + N(2)-formyl-N(1)-(5-phospho-D-ribosyl)glycinamide(2-) + (6S)-5,6,7,8-tetrahydrofolate in the intracellular. R04326 (EC 2.1.2.2), encoded by purN [Mpop_2023].
- (6S)-5,6,7,8-tetrahydrofolate + N-formylmethionyl-tRNA(fMet) <-> 10-formyltetrahydrofolate(2-) + Met-tRNA(Met) in the intracellular. 10-Formyltetrahydrofolate:L-methionyl-tRNA N-formyltransferase (EC 2.1.2.9), encoded by MPOP_RS04945 [Mpop_0982] or fmt [Mpop_1599].
- ATP + formate + (6S)-5,6,7,8-tetrahydrofolate <-> 10-formyltetrahydrofolate(2-) + ADP + phosphate in the intracellular. Formate:tetrahydrofolate ligase (ADP-forming) (EC 3.5.4.9, 6.3.4.3), encoded by MPOP_RS02415 [Mpop_0484] or purN [Mpop_2023] or purH [Mpop_2498] or MetaCyc_GHMI_489_MONOMER.
- H2O + 10-formyltetrahydrofolate(2-) <-> H(+) + formate + (6S)-5,6,7,8-tetrahydrofolate in the intracellular. 10-Formyltetrahydrofolate amidohydrolase (EC 3.5.1.10), no gene assigned.
- 2 H(+) + 2 NADH(2-) + folate <-> (6S)-5,6,7,8-tetrahydrofolate + 2 NAD(+) in the intracellular. 5,6,7,8-tetrahydrofolate:NAD+ oxidoreductase (EC 1.5.1.3), encoded by MPOP_RS13840 [Mpop_2781] or MPOP_RS21765 [Mpop_4405].
- (6R)-5,10-methylenetetrahydrofolate + NAD(+) <-> NADH(2-) + (6R)-5,10-methenyltetrahydrofolate in the intracellular. 5,10-methylenetetrahydrofolate:NAD+ oxidoreductase (EC 1.5.1.15, 1.5.1.5), no gene assigned.
- H(+) + ATP + 5-Formyltetrahydrofolate <-> H(+) + (6R)-5,10-methenyltetrahydrofolate + ADP + phosphate in the intracellular. 5-Formyltetrahydrofolate cyclo-ligase (ADP-forming) (EC 6.3.3.2), encoded by MPOP_RS11575 [Mpop_2319].
- H2O + (6R)-5,10-methenyltetrahydrofolate <-> H(+) + 5-Formyltetrahydrofolate in the intracellular. S-Aminomethyldihydrolipoylprotein:(6S)-tetrahydrofolate aminomethyltransferase (ammonia-forming) (EC 2.1.2.10), encoded by gcvT [Mpop_0779].
- H2O + (6R)-5,10-methenyltetrahydrofolate <-> H(+) + 10-formyltetrahydrofolate(2-) in the intracellular. 5,10-Methenyltetrahydrofolate 5-hydrolase (decyclizing) (EC 3.5.4.9, 6.3.4.3), encoded by MetaCyc_GHMI_1792_MONOMER or MetaCyc_GHMI_489_MONOMER.
- (6R)-5,10-methylenetetrahydrofolate + NADP(+) <-> (6R)-5,10-methenyltetrahydrofolate + NADPH in the intracellular. 5,10-methylenetetrahydrofolate:NADP+ oxidoreductase (EC 1.5.1.5), encoded by MetaCyc_GHMI_1791_MONOMER.
- 2 H(+) + 2 NADPH + folate <-> 2 NADP(+) + (6S)-5,6,7,8-tetrahydrofolate in the intracellular. 5,6,7,8-tetrahydrofolate:NADP+ oxidoreductase (EC 1.5.1.3), encoded by MPOP_RS13840 [Mpop_2781] or MPOP_RS21765 [Mpop_4405].
- D-alanine zwitterion + (6R)-5,10-methylenetetrahydrofolate + H2O <-> 2-methylserine zwitterion + (6S)-5,6,7,8-tetrahydrofolate in the intracellular. 5,10-Methylenetetrahydrofolate:D-alanine 2-hydroxymethyltransferase (EC 2.1.2.7), encoded by gcvT [Mpop_0779] or glyA [Mpop_3366].